Reactions with no subsystem in Homo sapiens (part 78 of 112)
Subsystem of Male whole body metabolic reconstruction, Harvey. (Digital-Metabolic-Twin-Centre/gpuGEM), a genome-scale metabolic model of Homo sapiens. It holds 29188 reactions and 1280 genes.

- Thyroidgland_cit <=> Thyroidgland_icit in the mitochondrion. Thyroidgland_ACONTm, encoded by ACO2 or ACO1.
- Thyroidgland_nad + Thyroidgland_icit => Thyroidgland_akg + Thyroidgland_nadh + Thyroidgland_co2 in the mitochondrion. Thyroidgland_ICDHxm, encoded by (IDH3G and IDH3B and IDH3A) or (IDH3B and IDH3G and IDH3A) or (IDH3B and IDH3G and IDH3A) or (IDH3B and IDH3G and IDH3A) or (IDH3G and IDH3A and IDH3B) or (IDH3G and IDH3A and IDH3B).
- Thyroidgland_akg + Thyroidgland_phe_L <=> Thyroidgland_glu_L + Thyroidgland_phpyr in the mitochondrion. Thyroidgland_PHETA1m, encoded by TAT or GOT2.
- Thyroidgland_glu_L + Thyroidgland_5thf + Thyroidgland_atp => Thyroidgland_h + Thyroidgland_6thf + Thyroidgland_adp + Thyroidgland_pi in the mitochondrion. Thyroidgland_FPGS2m, encoded by FPGS.
- Thyroidgland_glu_L + Thyroidgland_6thf + Thyroidgland_atp => Thyroidgland_h + Thyroidgland_7thf + Thyroidgland_adp + Thyroidgland_pi in the mitochondrion. Thyroidgland_FPGS3m, encoded by FPGS.
- Thyroidgland_nad + Thyroidgland_lac_L <=> Thyroidgland_h + Thyroidgland_nadh + Thyroidgland_pyr in the mitochondrion. Thyroidgland_LDH_Lm, encoded by LDHA or LDHB or LDHD.
- Thyroidgland_h + Thyroidgland_malcoa => Thyroidgland_co2 + Thyroidgland_accoa in the mitochondrion. Thyroidgland_MCDm, encoded by MLYCD.
- Thyroidgland_accoa + Thyroidgland_atp + Thyroidgland_hco3 => Thyroidgland_h + Thyroidgland_adp + Thyroidgland_pi + Thyroidgland_malcoa in the mitochondrion. Thyroidgland_ACCOACm, encoded by ACACB.
- Thyroidgland_nad + Thyroidgland_mal_L <=> Thyroidgland_h + Thyroidgland_nadh + Thyroidgland_oaa in the mitochondrion. Thyroidgland_MDHm, encoded by MDH2 or MDH1.
- Thyroidgland_h2o + Thyroidgland_methf <=> Thyroidgland_10fthf + Thyroidgland_h in the mitochondrion. Thyroidgland_MTHFCm, encoded by MTHFD1L or MTHFD2.
- 2 Thyroidgland_o2 + Thyroidgland_h + Thyroidgland_nadph + Thyroidgland_chsterol => 2 Thyroidgland_h2o + Thyroidgland_nadp + Thyroidgland_4mptnl + Thyroidgland_prgnlone in the mitochondrion. Thyroidgland_P45011A1m, encoded by CYP11A1.
- Thyroidgland_h2o + Thyroidgland_dutp => Thyroidgland_h + Thyroidgland_ppi + Thyroidgland_dump in the mitochondrion. Thyroidgland_DUTPDPm, encoded by DUT or ITPA.
- Thyroidgland_h2o + Thyroidgland_dump => Thyroidgland_pi + Thyroidgland_duri in the mitochondrion. Thyroidgland_NTD1m, encoded by NT5M.
- Thyroidgland_dgtp + Thyroidgland_duri <=> Thyroidgland_h + Thyroidgland_dgdp + Thyroidgland_dump in the mitochondrion. Thyroidgland_RE1530M, encoded by TK2.
- Thyroidgland_atp + Thyroidgland_dgdp => Thyroidgland_adp + Thyroidgland_dgtp in the mitochondrion. Thyroidgland_NDPK5m, encoded by NME4 or NME6.
- Thyroidgland_datp + Thyroidgland_dgmp <=> Thyroidgland_dgdp + Thyroidgland_dadp in the mitochondrion. Thyroidgland_DGK2m, no gene assigned.
- Thyroidgland_datp + Thyroidgland_dtmp <=> Thyroidgland_dtdp + Thyroidgland_dadp in the mitochondrion. Thyroidgland_RE0452M, no gene assigned.
- Thyroidgland_atp + Thyroidgland_dtdp => Thyroidgland_adp + Thyroidgland_dttp in the mitochondrion. Thyroidgland_NDPK4m, encoded by NME4.
- Thyroidgland_o2 + Thyroidgland_h + Thyroidgland_nadph + Thyroidgland_chsterol => Thyroidgland_h2o + Thyroidgland_nadp + Thyroidgland_xol27oh in the mitochondrion. Thyroidgland_P45027A1m, encoded by CYP27A1.
- 4 Thyroidgland_h2o + 4 Thyroidgland_nad + 4 Thyroidgland_coa + 3 Thyroidgland_fad + Thyroidgland_hdcoa => 4 Thyroidgland_h + 4 Thyroidgland_nadh + 4 Thyroidgland_accoa + 3 Thyroidgland_fadh2 + Thyroidgland_occoa in the mitochondrion. Thyroidgland_FAOXC16180m, encoded by ACADS or ACADM.
- Thyroidgland_coa + Thyroidgland_acrn <=> Thyroidgland_accoa + Thyroidgland_crn in the mitochondrion. Thyroidgland_CSNATm, encoded by CRAT.
- Thyroidgland_h2o + Thyroidgland_accoa => Thyroidgland_h + Thyroidgland_coa + Thyroidgland_ac in the mitochondrion. Thyroidgland_r0062, encoded by ACOT12.
- Thyroidgland_coa + Thyroidgland_arachdcrn <=> Thyroidgland_crn + Thyroidgland_arachdcoa in the mitochondrion. Thyroidgland_C204CPT2, encoded by CPT2.
- Thyroidgland_o2 + Thyroidgland_arachdcoa => Thyroidgland_h2o2 + Thyroidgland_CE4795 in the mitochondrion. Thyroidgland_RE2985M, encoded by ACOX1.
- Thyroidgland_h + Thyroidgland_nadph + Thyroidgland_CE4795 => Thyroidgland_nadp + Thyroidgland_CE5116 in the mitochondrion. Thyroidgland_HMR_3446, encoded by DECR1 or DECR2.
- Thyroidgland_CE5116 => Thyroidgland_CE5114 in the mitochondrion. Thyroidgland_HMR_3447, encoded by ECH1 or ECI1 or ECI2.
- Thyroidgland_h2o + Thyroidgland_CE5114 => Thyroidgland_CE4791 in the mitochondrion. Thyroidgland_HMR_3449, encoded by HADHA or ECHS1.
- Thyroidgland_nad + Thyroidgland_CE4791 => Thyroidgland_h + Thyroidgland_nadh + Thyroidgland_CE4793 in the mitochondrion. Thyroidgland_HMR_3450, encoded by HSD17B10 or HADHA or HADH.
- Thyroidgland_coa + Thyroidgland_CE4793 => Thyroidgland_accoa + Thyroidgland_lnlncgcoa in the mitochondrion. Thyroidgland_HMR_3451, encoded by HADHA or HADHB or ACAA2.
- 5 Thyroidgland_h2o + 2 Thyroidgland_o2 + 5 Thyroidgland_nad + 5 Thyroidgland_coa + Thyroidgland_lnlncgcoa => 5 Thyroidgland_h + 5 Thyroidgland_nadh + 5 Thyroidgland_accoa + 2 Thyroidgland_h2o2 + Thyroidgland_occoa in the mitochondrion. Thyroidgland_FAOXC183806m, encoded by ACADM or ACADS.
- 2 Thyroidgland_h2o2 => 2 Thyroidgland_h2o + Thyroidgland_o2 in the mitochondrion. Thyroidgland_CATm, encoded by CAT.
- 3 Thyroidgland_h2o + 3 Thyroidgland_nad + 3 Thyroidgland_coa + 3 Thyroidgland_fad + Thyroidgland_occoa => 3 Thyroidgland_h + 3 Thyroidgland_nadh + 4 Thyroidgland_accoa + 3 Thyroidgland_fadh2 in the mitochondrion. Thyroidgland_FAOXC80, encoded by ACADS or ACADM.
- Thyroidgland_fad + Thyroidgland_succ <=> Thyroidgland_fadh2 + Thyroidgland_fum in the mitochondrion. Thyroidgland_SUCD1m, encoded by SDHA and SDHD and SDHC and SDHB.
- Thyroidgland_fadh2 + Thyroidgland_q10 => Thyroidgland_fad + Thyroidgland_q10h2 in the mitochondrion. Thyroidgland_FADH2ETC, encoded by (ETFDH and ETFB and ETFA) or (ETFB and ETFA).
- Thyroidgland_fad + Thyroidgland_ibcoa => Thyroidgland_fadh2 + Thyroidgland_2mp2coa in the mitochondrion. Thyroidgland_ACOAD9m, encoded by ACADM or ACAD8.
- Thyroidgland_h2o + Thyroidgland_2mp2coa => Thyroidgland_HC01223 in the mitochondrion. Thyroidgland_r0669, encoded by HADHA and EHHADH and ECHS1.
- Thyroidgland_h2o + Thyroidgland_HC01223 => Thyroidgland_h + Thyroidgland_coa + Thyroidgland_3hmp in the mitochondrion. Thyroidgland_r0779, encoded by HIBCH.
- Thyroidgland_nad + Thyroidgland_coa + Thyroidgland_msa => Thyroidgland_nadh + Thyroidgland_co2 + Thyroidgland_accoa in the mitochondrion. Thyroidgland_MMSAD3m, encoded by ALDH6A1.
- Thyroidgland_nad + Thyroidgland_mlthf <=> Thyroidgland_nadh + Thyroidgland_methf in the mitochondrion. Thyroidgland_MTHFD2m, encoded by MTHFD2.
- Thyroidgland_h2o + Thyroidgland_methf => Thyroidgland_h + Thyroidgland_5fthf in the mitochondrion. Thyroidgland_r0522, encoded by AMT.
- Thyroidgland_atp + Thyroidgland_5fthf => Thyroidgland_adp + Thyroidgland_pi + Thyroidgland_methf in the mitochondrion. Thyroidgland_r0523, encoded by MTHFS.
- Thyroidgland_coa + Thyroidgland_gtp + Thyroidgland_succ <=> Thyroidgland_pi + Thyroidgland_gdp + Thyroidgland_succoa in the mitochondrion. Thyroidgland_SUCOAS1m, encoded by SUCLG1 and SUCLG2.
- Thyroidgland_h2o + Thyroidgland_pail45p_hs <=> Thyroidgland_pi + Thyroidgland_CE5101 in the mitochondrion. Thyroidgland_RE1447M, encoded by OXSM.
- Thyroidgland_atp + Thyroidgland_CE5101 => Thyroidgland_h + Thyroidgland_adp + Thyroidgland_pail45p_hs in the mitochondrion. Thyroidgland_RE2972M, encoded by PI4KA or PI4KB.
- 2 Thyroidgland_h + Thyroidgland_nadh + Thyroidgland_1pyr5c => Thyroidgland_nad + Thyroidgland_pro_L in the mitochondrion. Thyroidgland_P5CRxm, encoded by PYCR1 or PYCR1.
- Thyroidgland_h2o + Thyroidgland_nad + Thyroidgland_lald_L => 2 Thyroidgland_h + Thyroidgland_nadh + Thyroidgland_lac_L in the mitochondrion. Thyroidgland_LCADim, encoded by ALDH6A1 or ALDH5A1 or ALDH4A1 or ALDH18A1 or ALDH2 or ALDH5A1 or ALDH1B1 or ALDH4A1.
- Thyroidgland_h + Thyroidgland_ps_hs => Thyroidgland_co2 + Thyroidgland_pe_hs in the mitochondrion. Thyroidgland_PSDm_hs, encoded by PISD.
- Thyroidgland_h + Thyroidgland_nadph + Thyroidgland_dhf => Thyroidgland_nadp + Thyroidgland_thf in the mitochondrion. Thyroidgland_r0226, encoded by DHFR.
- Thyroidgland_nadp + Thyroidgland_pmtcoa <=> Thyroidgland_h + Thyroidgland_nadph + Thyroidgland_hdd2coa in the mitochondrion. Thyroidgland_r0309, encoded by PECR or MECR.
- Thyroidgland_nad + Thyroidgland_icit <=> Thyroidgland_h + Thyroidgland_nadh + Thyroidgland_HC01434 in the mitochondrion. Thyroidgland_r0425, encoded by (IDH3G and IDH3B and IDH3A) or IDH1 or IDH2.
- Thyroidgland_h + Thyroidgland_malcoa + Thyroidgland_crn <=> Thyroidgland_coa + Thyroidgland_HC10859 in the mitochondrion. Thyroidgland_r0432, encoded by CPT1A and CPT2.
- Thyroidgland_nad + Thyroidgland_coa + Thyroidgland_3mob => Thyroidgland_nadh + Thyroidgland_co2 + Thyroidgland_ibcoa in the mitochondrion. Thyroidgland_OIVD2m, encoded by (DBT) and (BCKDHB and BCKDHA) and (DLD) or (DBT) and (DLD) and (BCKDHB and BCKDHA).
- Thyroidgland_nad + Thyroidgland_HC01459 <=> Thyroidgland_h + Thyroidgland_nadh + Thyroidgland_cholcoaone in the mitochondrion. Thyroidgland_HMR_1651, encoded by HSD17B10 or HADHA or HADH.
- Thyroidgland_coa + Thyroidgland_cholcoaone => Thyroidgland_ppcoa + Thyroidgland_cholcoa in the mitochondrion. Thyroidgland_HMR_1653, encoded by ACAA1 or SCP2 or MYO5B.
- Thyroidgland_h2o + Thyroidgland_ppcoa => Thyroidgland_h + Thyroidgland_coa + Thyroidgland_ppa in the mitochondrion. Thyroidgland_RE2649M, encoded by ACOT2 or ACOT7.
- Thyroidgland_nad + Thyroidgland_coa + Thyroidgland_pyr => Thyroidgland_nadh + Thyroidgland_co2 + Thyroidgland_accoa in the mitochondrion. Thyroidgland_PDHm, encoded by (DLD and PDHX) and (PDHA2 and PDHB) and (DLAT) or (DLD and PDHX) and (PDHA1 and PDHB) and (DLAT).
- Thyroidgland_o2 + Thyroidgland_h + Thyroidgland_nadh + Thyroidgland_3dphb => Thyroidgland_h2o + Thyroidgland_nad + Thyroidgland_3dpdhb in the mitochondrion. Thyroidgland_3DPHBH1, no gene assigned.
- Thyroidgland_h2o + Thyroidgland_fum <=> Thyroidgland_mal_L in the mitochondrion. Thyroidgland_FUMm, encoded by FH.
- Thyroidgland_nad + Thyroidgland_mal_L => Thyroidgland_nadh + Thyroidgland_co2 + Thyroidgland_pyr in the mitochondrion. Thyroidgland_ME1m, encoded by ME2.
- Thyroidgland_pyr + Thyroidgland_atp + Thyroidgland_hco3 => Thyroidgland_h + Thyroidgland_adp + Thyroidgland_pi + Thyroidgland_oaa in the mitochondrion. Thyroidgland_PCm, encoded by PC or PC.
- Thyroidgland_h2o + Thyroidgland_mmcoa_S <=> Thyroidgland_h + Thyroidgland_coa + Thyroidgland_HC00900 in the mitochondrion. Thyroidgland_r0571, no gene assigned.
- Thyroidgland_coa + Thyroidgland_c4crn <=> Thyroidgland_btcoa + Thyroidgland_crn in the mitochondrion. Thyroidgland_C4CRNCPT2, encoded by CPT2.
- Thyroidgland_h2o + Thyroidgland_nad + Thyroidgland_coa + Thyroidgland_fad + Thyroidgland_btcoa => Thyroidgland_h + Thyroidgland_nadh + 2 Thyroidgland_accoa + Thyroidgland_fadh2 in the mitochondrion. Thyroidgland_FAOXC4C2m, encoded by ACADS and ECHS1 and HADH and ACAA2.
- Thyroidgland_nadp + Thyroidgland_dcacoa <=> Thyroidgland_h + Thyroidgland_nadph + Thyroidgland_dc2coa in the mitochondrion. Thyroidgland_r0735, encoded by PECR or MECR.
- Thyroidgland_h2o + Thyroidgland_nad + Thyroidgland_coa + Thyroidgland_dc2coa => Thyroidgland_h + Thyroidgland_nadh + Thyroidgland_accoa + Thyroidgland_occoa in the mitochondrion. Thyroidgland_FAOXC101C8m, encoded by ECHS1 and HADH and ACAA2.
- Thyroidgland_h + Thyroidgland_nadph + Thyroidgland_hx2coa <=> Thyroidgland_nadp + Thyroidgland_hxcoa in the mitochondrion. Thyroidgland_r0791, encoded by PECR or MECR.
- Thyroidgland_q10 + Thyroidgland_hxcoa => Thyroidgland_q10h2 + Thyroidgland_hx2coa in the mitochondrion. Thyroidgland_r1450, encoded by ACOX3 or ACOX1.
- Thyroidgland_nadp + Thyroidgland_icit => Thyroidgland_h + Thyroidgland_nadph + Thyroidgland_HC01434 in the mitochondrion. Thyroidgland_r0423, encoded by IDH1 or IDH2.
- 2 Thyroidgland_h + Thyroidgland_nadph + Thyroidgland_malcoa <=> Thyroidgland_h2o + Thyroidgland_nadp + Thyroidgland_M03168 in the mitochondrion. Thyroidgland_HMR_9803, no gene assigned.
- Thyroidgland_nadp + Thyroidgland_3hpcoa <=> Thyroidgland_h + Thyroidgland_nadph + Thyroidgland_M03168 in the mitochondrion. Thyroidgland_HMR_9804, encoded by HSD17B14 or HSD3B7 or DHRS2 or HTATIP2 or HSD17B8 or RDH10 or MDH1B or RDH12 or CBR4 or CTBP1 or RDH13 or BDH2 or HSD11B1L or SDR9C7 or SDR16C5 or HSD11B2 or SDR42E2 or SDR42E1 or WWOX or AKR1C1 or AKR1C8 or ADH5 or AKR1B10 or HSD17B11 or AKR1C4 or HSD17B8 or HSD17B8 or AKR1B15 or HSD17B8 or HSD17B8 or HSD17B8 or RDH14.
- Thyroidgland_h + Thyroidgland_mmcoa_S => Thyroidgland_co2 + Thyroidgland_ppcoa in the mitochondrion. Thyroidgland_MMCDm, encoded by MLYCD.
- 2 Thyroidgland_ppcoa <=> Thyroidgland_coa + Thyroidgland_2m3ovcoa in the mitochondrion. Thyroidgland_2M3OVCOAm, encoded by ACAT1.
- Thyroidgland_h2o + Thyroidgland_2m3ovcoa => Thyroidgland_h + Thyroidgland_coa + Thyroidgland_2m3ovac in the mitochondrion. Thyroidgland_2M3OVACm, no gene assigned.
- Thyroidgland_crn + Thyroidgland_M00127 <=> Thyroidgland_coa + Thyroidgland_elaidcrn in the mitochondrion. Thyroidgland_HMR_2668, encoded by CRAT or CPT2.
- 8 Thyroidgland_h2o + 8 Thyroidgland_nad + 8 Thyroidgland_coa + 7 Thyroidgland_fad + Thyroidgland_M00127 => 8 Thyroidgland_h + 8 Thyroidgland_nadh + 9 Thyroidgland_accoa + 7 Thyroidgland_fadh2 in the mitochondrion. Thyroidgland_HMR_3407, encoded by ACAA1 or HSD17B10 or ACADVL or HADHA or ACADL or ACADM or ECHS1 or HADHB or HADH or ACAA2 or ACAD9.
- 2 Thyroidgland_h + Thyroidgland_nadph + Thyroidgland_1pyr5c => Thyroidgland_nadp + Thyroidgland_pro_L in the mitochondrion. Thyroidgland_P5CRm, encoded by PYCR1 or PYCR1.
- Thyroidgland_fad + Thyroidgland_pro_L => Thyroidgland_h + Thyroidgland_fadh2 + Thyroidgland_1pyr5c in the mitochondrion. Thyroidgland_PROD2m, encoded by PRODH.
- Thyroidgland_o2 + Thyroidgland_akg + Thyroidgland_pro_L => Thyroidgland_co2 + Thyroidgland_succ + Thyroidgland_4hpro_LT in the mitochondrion. Thyroidgland_HMR_4777, encoded by P4HA2 or P4HA1 or P4HA3.
- Thyroidgland_coa + Thyroidgland_tetpent3crn <=> Thyroidgland_crn + Thyroidgland_tetpent3coa in the mitochondrion. Thyroidgland_TETPENT3CPT2, encoded by CPT2.
- Thyroidgland_nadph + Thyroidgland_fol => Thyroidgland_nadp + Thyroidgland_dhf in the mitochondrion. Thyroidgland_r0514, encoded by DHFR.
- Thyroidgland_h2o + Thyroidgland_gln_L => Thyroidgland_glu_L + Thyroidgland_nh4 in the mitochondrion. Thyroidgland_GLUNm, encoded by GLS or GLS2 or GLS2.
- 4 Thyroidgland_glu_L + Thyroidgland_atp + Thyroidgland_thf => 3 Thyroidgland_h2o + Thyroidgland_h + Thyroidgland_5thf + Thyroidgland_adp + Thyroidgland_pi in the mitochondrion. Thyroidgland_FPGSm, encoded by FPGS.
- Thyroidgland_cit <=> Thyroidgland_h2o + Thyroidgland_HC00342 in the mitochondrion. Thyroidgland_r0317, encoded by ACO2 or ACO1.
- Thyroidgland_h2o + Thyroidgland_3hpcoa => Thyroidgland_h + Thyroidgland_coa + Thyroidgland_3hpp in the mitochondrion. Thyroidgland_r0596, encoded by HIBCH.
- Thyroidgland_nad + Thyroidgland_3hpp => Thyroidgland_h + Thyroidgland_nadh + Thyroidgland_msa in the mitochondrion. Thyroidgland_r0365, no gene assigned.
- Thyroidgland_prostge2 <=> Thyroidgland_h2o + Thyroidgland_HC02203 in the mitochondrion. Thyroidgland_RE2078M, no gene assigned.
- Thyroidgland_h2o + Thyroidgland_cholcoads => Thyroidgland_HC01459 in the mitochondrion. Thyroidgland_HMR_1644, encoded by HSD17B4.
- Thyroidgland_atp + Thyroidgland_for + Thyroidgland_thf => Thyroidgland_10fthf + Thyroidgland_adp + Thyroidgland_pi in the mitochondrion. Thyroidgland_FTHFLm, encoded by MTHFD1L or MTHFD1.
- Thyroidgland_mmcoa_R <=> Thyroidgland_succoa in the mitochondrion. Thyroidgland_MMMm, encoded by MMUT.
- Thyroidgland_fad + Thyroidgland_glyc3p => Thyroidgland_fadh2 + Thyroidgland_dhap in the mitochondrion. Thyroidgland_GLYC3PFADm, no gene assigned.
- Thyroidgland_fad + Thyroidgland_pmtcoa => Thyroidgland_fadh2 + Thyroidgland_hdd2coa in the mitochondrion. Thyroidgland_HMR_3121, encoded by ACADVL or ACADL or ACADM or ACAD9.
- 3 Thyroidgland_o2 + 2 Thyroidgland_pppg9 => 6 Thyroidgland_h2o + 2 Thyroidgland_ppp9 in the mitochondrion. Thyroidgland_PPPGOm, encoded by PPOX.
- Thyroidgland_fe2 + Thyroidgland_ppp9 => 2 Thyroidgland_h + Thyroidgland_pheme in the mitochondrion. Thyroidgland_FCLTm, encoded by FECH or FECH.
- Thyroidgland_o2 + Thyroidgland_CE5166 => Thyroidgland_h2o2 + Thyroidgland_cholcoads in the mitochondrion. Thyroidgland_RE3247M, encoded by ACOX1.
- Thyroidgland_icit => Thyroidgland_h2o + Thyroidgland_HC00342 in the mitochondrion. Thyroidgland_r0426, encoded by ACO2 or ACO1.
- Thyroidgland_ivcoa + Thyroidgland_q10 => Thyroidgland_3mb2coa + Thyroidgland_q10h2 in the mitochondrion. Thyroidgland_r0655, encoded by ACADM or IVD.
- Thyroidgland_mmcoa_R <=> Thyroidgland_mmcoa_S in the mitochondrion. Thyroidgland_MMEm, encoded by MCEE.
- Thyroidgland_atp + Thyroidgland_dcdp => Thyroidgland_adp + Thyroidgland_dctp in the mitochondrion. Thyroidgland_NDPK7m, encoded by NME4.
- Thyroidgland_35cgmp + Thyroidgland_h2o => Thyroidgland_h + Thyroidgland_gmp in the nucleus. Thyroidgland_PDE4n, encoded by PDE9A.
- Thyroidgland_prostgh2 <=> Thyroidgland_prostge2 in the endoplasmic reticulum. Thyroidgland_PGESr, encoded by PTGES2 or PTGES2 or PTGES or PTGES2 or PTGES or PTGES2.
- Thyroidgland_h2o2 + Thyroidgland_meoh => 2 Thyroidgland_h2o + Thyroidgland_fald in the compartment l. Thyroidgland_PRDXl, encoded by MPO.
- Thyroidgland_h2o + Thyroidgland_sgalside_hs => Thyroidgland_h + Thyroidgland_galside_hs + Thyroidgland_so4 in the compartment l. Thyroidgland_ARSA, encoded by ARSA.
- Thyroidgland_h2o + Thyroidgland_galside_hs => Thyroidgland_crm_hs + Thyroidgland_gal in the compartment l. Thyroidgland_GALC, encoded by GALC.
- Thyroidgland_h2o + Thyroidgland_crm_hs => Thyroidgland_Rtotal + Thyroidgland_sphings in the compartment l. Thyroidgland_ASAH1, encoded by ASAH1 or ASAH1.
- Thyroidgland_h + Thyroidgland_udp + Thyroidgland_Tn_antigen => Thyroidgland_Ser_Thr + Thyroidgland_udpacgal in the compartment l. Thyroidgland_NAGA2ly, encoded by NAGA.
- Thyroidgland_h + Thyroidgland_acgbgbside_hs + Thyroidgland_udp => Thyroidgland_gbside_hs + Thyroidgland_udpacgal in the compartment l. Thyroidgland_NAGAlby, no gene assigned.
- Thyroidgland_h2o + Thyroidgland_hs_deg10 <=> Thyroidgland_h + Thyroidgland_so4 + Thyroidgland_hs_deg11 in the compartment l. Thyroidgland_S3TASE1ly, no gene assigned.
- Thyroidgland_h2o + Thyroidgland_hs_deg17 <=> Thyroidgland_h + Thyroidgland_so4 + Thyroidgland_hs_deg18 in the compartment l. Thyroidgland_S3TASE2ly, no gene assigned.
- Thyroidgland_h2o + Thyroidgland_hs_deg23 <=> Thyroidgland_h + Thyroidgland_so4 + Thyroidgland_hs_deg24 in the compartment l. Thyroidgland_S3TASE3ly, no gene assigned.
- Thyroidgland_h2o + Thyroidgland_cs_a <=> Thyroidgland_h + Thyroidgland_so4 + Thyroidgland_cs_a_deg1 in the compartment l. Thyroidgland_S4TASE1ly, encoded by ARSB or ARSB.
- Thyroidgland_h2o + Thyroidgland_cs_a_deg1 => Thyroidgland_acgal + Thyroidgland_cs_a_deg2 in the compartment l. Thyroidgland_NACHEX1ly, encoded by (HEXA and HEXB) or HEXA or HEXB.
- Thyroidgland_h2o + Thyroidgland_cs_a_deg2 => Thyroidgland_glcur + Thyroidgland_cs_a_deg3 in the compartment l. Thyroidgland_GLCAASE4ly, encoded by GUSB.
- Thyroidgland_h2o + Thyroidgland_cs_a_deg3 <=> Thyroidgland_h + Thyroidgland_so4 + Thyroidgland_cs_a_deg4 in the compartment l. Thyroidgland_S4TASE2ly, encoded by ARSB or ARSB.
- Thyroidgland_h2o + Thyroidgland_cs_a_deg4 => Thyroidgland_acgal + Thyroidgland_cs_a_deg5 in the compartment l. Thyroidgland_NACHEX2ly, encoded by (HEXA and HEXB) or HEXA or HEXB.
- 4 Thyroidgland_h2o + Thyroidgland_cs_a_deg5 => Thyroidgland_h + Thyroidgland_so4 + 2 Thyroidgland_gal + Thyroidgland_glcur + Thyroidgland_xyl_D in the compartment l. Thyroidgland_LINKDEG2ly, no gene assigned.
- Thyroidgland_h2o + Thyroidgland_cs_b <=> Thyroidgland_h + Thyroidgland_so4 + Thyroidgland_cs_b_deg1 in the compartment l. Thyroidgland_S4TASE3ly, encoded by ARSB or ARSB.
- Thyroidgland_h2o + Thyroidgland_cs_b_deg1 => Thyroidgland_acgal + Thyroidgland_cs_b_deg2 in the compartment l. Thyroidgland_NACHEX3ly, encoded by HEXA or (HEXA and HEXB).
- Thyroidgland_h2o + Thyroidgland_cs_b_deg2 => Thyroidgland_h + Thyroidgland_so4 + Thyroidgland_cs_b_deg3 in the compartment l. Thyroidgland_S2TASE3ly, encoded by IDS or IDS.
- Thyroidgland_h2o + Thyroidgland_cs_b_deg3 => Thyroidgland_cs_a_deg3 + Thyroidgland_idour in the compartment l. Thyroidgland_IDOAASE4ly, encoded by IDUA.
- Thyroidgland_h2o + Thyroidgland_hs <=> Thyroidgland_h + Thyroidgland_so4 + Thyroidgland_hs_deg1 in the compartment l. Thyroidgland_S6TASE1ly, encoded by GNS.
- Thyroidgland_h2o + Thyroidgland_ksii_core2_deg1 <=> Thyroidgland_h + Thyroidgland_so4 + Thyroidgland_ksii_core2_deg2 in the compartment l. Thyroidgland_S6TASE22ly, encoded by CTSA and GLB1 and GALNS and NEU1.
- Thyroidgland_h2o + Thyroidgland_ksii_core2_deg3 <=> Thyroidgland_h + Thyroidgland_so4 + Thyroidgland_ksii_core2_deg4 in the compartment l. Thyroidgland_S6TASE23ly, encoded by GNS.
- Thyroidgland_h2o + Thyroidgland_ksii_core2_deg6 <=> Thyroidgland_h + Thyroidgland_so4 + Thyroidgland_ksii_core2_deg7 in the compartment l. Thyroidgland_S6TASE24ly, encoded by GNS.
- Thyroidgland_h2o + Thyroidgland_hs_deg5 <=> Thyroidgland_h + Thyroidgland_so4 + Thyroidgland_hs_deg6 in the compartment l. Thyroidgland_S6TASE2ly, encoded by GNS.
- Thyroidgland_h2o + Thyroidgland_hs_deg11 <=> Thyroidgland_h + Thyroidgland_so4 + Thyroidgland_hs_deg12 in the compartment l. Thyroidgland_S6TASE3ly, encoded by GNS.
- Thyroidgland_h2o + Thyroidgland_cs_e <=> Thyroidgland_h + Thyroidgland_so4 + Thyroidgland_cs_e_deg1 in the compartment l. Thyroidgland_S4TASE4ly, encoded by ARSB or ARSB.
- Thyroidgland_h2o + Thyroidgland_cs_e_deg1 <=> Thyroidgland_h + Thyroidgland_so4 + Thyroidgland_cs_e_deg2 in the compartment l. Thyroidgland_S6TASE8ly, encoded by CTSA and GLB1 and GALNS and NEU1.
- Thyroidgland_h2o + Thyroidgland_cs_e_deg2 => Thyroidgland_acgal + Thyroidgland_cs_e_deg3 in the compartment l. Thyroidgland_NACHEX8ly, encoded by (HEXA and HEXB) or HEXA or HEXB.
- Thyroidgland_h2o + Thyroidgland_cs_e_deg3 => Thyroidgland_glcur + Thyroidgland_cs_e_deg4 in the compartment l. Thyroidgland_GLCAASE7ly, encoded by GUSB.
- 3 Thyroidgland_h2o + Thyroidgland_cs_e_deg4 => 2 Thyroidgland_h + Thyroidgland_acgal + 2 Thyroidgland_so4 + Thyroidgland_cs_e_deg7 in the compartment l. Thyroidgland_NACHEXA8ly, encoded by HEXA or (HEXA and HEXB).
- 5 Thyroidgland_h2o + Thyroidgland_cs_e_deg7 => 2 Thyroidgland_h + 2 Thyroidgland_so4 + 2 Thyroidgland_gal + Thyroidgland_glcur + Thyroidgland_xyl_D in the compartment l. Thyroidgland_LINKDEG4ly, no gene assigned.
- Thyroidgland_h2o + Thyroidgland_cs_e_deg4 <=> Thyroidgland_h + Thyroidgland_so4 + Thyroidgland_cs_e_deg5 in the compartment l. Thyroidgland_S4TASE5ly, encoded by ARSB or ARSB.
- Thyroidgland_h2o + Thyroidgland_cs_e_deg5 <=> Thyroidgland_h + Thyroidgland_so4 + Thyroidgland_cs_e_deg6 in the compartment l. Thyroidgland_S6TASE9ly, encoded by CTSA and GLB1 and GALNS and NEU1.
- Thyroidgland_h2o + Thyroidgland_cs_e_deg6 => Thyroidgland_acgal + Thyroidgland_cs_e_deg7 in the compartment l. Thyroidgland_NACHEX9ly, encoded by (HEXA and HEXB) or HEXA or HEXB.
- Thyroidgland_h2o + Thyroidgland_hs_deg12 => Thyroidgland_h + Thyroidgland_so4 + Thyroidgland_hs_deg13 in the compartment l. Thyroidgland_HS3ly, encoded by SGSH.
- Thyroidgland_h2o + Thyroidgland_hs_deg6 => Thyroidgland_h + Thyroidgland_so4 + Thyroidgland_hs_deg7 in the compartment l. Thyroidgland_HS2ly, encoded by SGSH.
- Thyroidgland_h2o + Thyroidgland_ksii_core2_deg7 => Thyroidgland_acgam + Thyroidgland_ksii_core2_deg8 in the compartment l. Thyroidgland_NACHEX24ly, encoded by HEXA or HEXB or (HEXA and HEXB).
- Thyroidgland_h2o + Thyroidgland_ksii_core2_deg8 => Thyroidgland_gal + Thyroidgland_ksii_core2_deg9 in the compartment l. Thyroidgland_GALASE18ly, encoded by (CTSA and GLB1 and GALNS and NEU1) or (CTSA and GLB1).
- Thyroidgland_h2o + Thyroidgland_ksii_core2_deg9 => Thyroidgland_acgam + Thyroidgland_f1a in the compartment l. Thyroidgland_NACHEX25ly, encoded by (HEXA and HEXB) or HEXA or HEXB.
- Thyroidgland_h2o + Thyroidgland_f1a => Thyroidgland_gal + Thyroidgland_core6 in the compartment l. Thyroidgland_GALASE19ly, encoded by (CTSA and GLB1 and GALNS and NEU1) or (CTSA and GLB1).
- Thyroidgland_h2o + Thyroidgland_core6 => Thyroidgland_acgam + Thyroidgland_Tn_antigen in the compartment l. Thyroidgland_NAGLCAly, no gene assigned.
- Thyroidgland_h2o + Thyroidgland_ksii_core2_deg4 => Thyroidgland_acgam + Thyroidgland_ksii_core2_deg5 in the compartment l. Thyroidgland_NACHEX23ly, encoded by (HEXA and HEXB) or HEXA or HEXB.
- Thyroidgland_h2o + Thyroidgland_ksii_core2_deg5 => Thyroidgland_gal + Thyroidgland_ksii_core2_deg6 in the compartment l. Thyroidgland_GALASE17ly, encoded by (CTSA and GLB1 and GALNS and NEU1) or (CTSA and GLB1).
- 2 Thyroidgland_h2o + Thyroidgland_ksii_core2_deg2 => 2 Thyroidgland_gal + Thyroidgland_ksii_core2_deg3 in the compartment l. Thyroidgland_GALASE16ly, encoded by (CTSA and GLB1 and GALNS and NEU1) or (CTSA and GLB1).
- Thyroidgland_h2o + Thyroidgland_hs_deg1 => Thyroidgland_h + Thyroidgland_so4 + Thyroidgland_hs_deg2 in the compartment l. Thyroidgland_HS1ly, encoded by SGSH.
- Thyroidgland_h2o + Thyroidgland_hs_deg24 => Thyroidgland_acgam + Thyroidgland_hs_deg25 in the compartment l. Thyroidgland_GLCNACASE5ly, encoded by NAGLU.
- 3 Thyroidgland_h2o + Thyroidgland_hs_deg25 => 2 Thyroidgland_gal + Thyroidgland_glcur + Thyroidgland_xyl_D in the compartment l. Thyroidgland_LINKDEG1ly, no gene assigned.
- Thyroidgland_h2o + Thyroidgland_hs_deg18 => Thyroidgland_h + Thyroidgland_so4 + Thyroidgland_hs_deg19 in the compartment l. Thyroidgland_HS4ly, encoded by SGSH.
- Thyroidgland_h2o + Thyroidgland_cspg_a => Thyroidgland_Ser_Gly_Ala_X_Gly + Thyroidgland_cs_a in the compartment l. Thyroidgland_CSAPASEly, no gene assigned.
- Thyroidgland_h2o + Thyroidgland_cspg_b => Thyroidgland_Ser_Gly_Ala_X_Gly + Thyroidgland_cs_b in the compartment l. Thyroidgland_CSBPASEly, no gene assigned.
- Thyroidgland_h2o + Thyroidgland_cspg_e => Thyroidgland_Ser_Gly_Ala_X_Gly + Thyroidgland_cs_e in the compartment l. Thyroidgland_CSEPASEly, no gene assigned.
- 3 Thyroidgland_h2o + Thyroidgland_cs_e => 2 Thyroidgland_h + Thyroidgland_acgal + 2 Thyroidgland_so4 + Thyroidgland_cs_e_deg3 in the compartment l. Thyroidgland_NACHEXA7ly, encoded by HEXA or (HEXA and HEXB).
- Thyroidgland_h2o + Thyroidgland_hs_deg9 => Thyroidgland_glcur + Thyroidgland_hs_deg10 in the compartment l. Thyroidgland_GLCAASE1ly, encoded by GUSB.
- Thyroidgland_h2o + Thyroidgland_ha => Thyroidgland_glcur + Thyroidgland_ha_deg1 in the compartment l. Thyroidgland_GLCAASE8ly, encoded by GUSB or HYAL3.
- Thyroidgland_h2o + Thyroidgland_ha_deg1 => Thyroidgland_acgam + Thyroidgland_ha_pre1 in the compartment l. Thyroidgland_NACHEX27ly, encoded by (HEXA and HEXB) or HEXA or HEXB.
- 2 Thyroidgland_h2o + Thyroidgland_ha_pre1 => Thyroidgland_acgam + Thyroidgland_glcur in the compartment l. Thyroidgland_GLCAASE9ly, encoded by GUSB.
- Thyroidgland_h2o + Thyroidgland_hs_deg3 => Thyroidgland_acgam + Thyroidgland_hs_deg4 in the compartment l. Thyroidgland_GLCNACASE1ly, encoded by NAGLU.
- Thyroidgland_h2o + Thyroidgland_hs_deg4 => Thyroidgland_hs_deg5 + Thyroidgland_idour in the compartment l. Thyroidgland_IDOAASE1ly, encoded by IDUA.
- Thyroidgland_h2o + Thyroidgland_hs_deg8 => Thyroidgland_acgam + Thyroidgland_hs_deg9 in the compartment l. Thyroidgland_GLCNACASE2ly, encoded by NAGLU.
- Thyroidgland_h2o + Thyroidgland_hs_deg14 => Thyroidgland_acgam + Thyroidgland_hs_deg15 in the compartment l. Thyroidgland_GLCNACASE3ly, encoded by NAGLU.
- Thyroidgland_h2o + Thyroidgland_hs_deg15 => Thyroidgland_h + Thyroidgland_so4 + Thyroidgland_hs_deg16 in the compartment l. Thyroidgland_S2TASE1ly, encoded by IDS or IDS.
- Thyroidgland_h2o + Thyroidgland_hs_deg16 => Thyroidgland_idour + Thyroidgland_hs_deg17 in the compartment l. Thyroidgland_IDOAASE2ly, encoded by IDUA.
- Thyroidgland_h2o + Thyroidgland_hs_deg20 => Thyroidgland_acgam + Thyroidgland_hs_deg21 in the compartment l. Thyroidgland_GLCNACASE4ly, encoded by NAGLU.
- Thyroidgland_h2o + Thyroidgland_hs_deg21 => Thyroidgland_h + Thyroidgland_so4 + Thyroidgland_hs_deg22 in the compartment l. Thyroidgland_S2TASE2ly, encoded by IDS or IDS.
- Thyroidgland_h2o + Thyroidgland_hs_deg22 => Thyroidgland_idour + Thyroidgland_hs_deg23 in the compartment l. Thyroidgland_IDOAASE3ly, encoded by IDUA.
- Thyroidgland_h2o + Thyroidgland_hspg => Thyroidgland_Ser_Gly_Ala_X_Gly + Thyroidgland_hs in the compartment l. Thyroidgland_HSPASEly, no gene assigned.
- Thyroidgland_h2o + Thyroidgland_amp => Thyroidgland_pi + Thyroidgland_adn in the compartment l. Thyroidgland_NTD7l, encoded by ACP2 or ACP3 or ACP6 or ACP5.
- Thyroidgland_atp + Thyroidgland_thymd => Thyroidgland_h + Thyroidgland_adp + Thyroidgland_dtmp in the mitochondrion. Thyroidgland_TMDK1m, encoded by TK2.
- Thyroidgland_atp + Thyroidgland_dtmp => Thyroidgland_adp + Thyroidgland_dtdp in the mitochondrion. Thyroidgland_DTMPKm, encoded by DTYMK.
- Thyroidgland_bilirub + Thyroidgland_udpglcur <=> Thyroidgland_bilglcur + Thyroidgland_udp in the endoplasmic reticulum. Thyroidgland_UGT1A10r, encoded by UGT1A8.
- Thyroidgland_h2o + Thyroidgland_udp => Thyroidgland_h + Thyroidgland_pi + Thyroidgland_ump in the endoplasmic reticulum. Thyroidgland_NDP7er, encoded by CANT1 or ENTPD5 or ENTPD4.
- Thyroidgland_h + Thyroidgland_nadph + Thyroidgland_44mctr => Thyroidgland_nadp + Thyroidgland_44mzym in the endoplasmic reticulum. Thyroidgland_C14STRr, encoded by TM7SF2.
- 2 Thyroidgland_o2 + Thyroidgland_h + Thyroidgland_nadph + Thyroidgland_44mzym => 2 Thyroidgland_h2o + Thyroidgland_nadp + Thyroidgland_4mzym_int1 in the endoplasmic reticulum. Thyroidgland_r1134, no gene assigned.
- Thyroidgland_nadp + Thyroidgland_4mzym_int1 => Thyroidgland_h + Thyroidgland_nadph + Thyroidgland_co2 + Thyroidgland_4mzym_int2 in the endoplasmic reticulum. Thyroidgland_C3STDH1Pr, encoded by NSDHL.
- Thyroidgland_o2 + Thyroidgland_nadp + Thyroidgland_4mzym_int2 => Thyroidgland_h + Thyroidgland_nadph + Thyroidgland_co2 + Thyroidgland_zym_int2 in the endoplasmic reticulum. Thyroidgland_C4STMO2Pr, encoded by NSDHL.
- Thyroidgland_h + Thyroidgland_nadph + Thyroidgland_zym_int2 => Thyroidgland_nadp + Thyroidgland_zymst in the endoplasmic reticulum. Thyroidgland_C3STKR2r, encoded by HSD17B4.
- Thyroidgland_nadp + Thyroidgland_g6p <=> Thyroidgland_h + Thyroidgland_nadph + Thyroidgland_6pgl in the endoplasmic reticulum. Thyroidgland_G6PDH2rer, encoded by H6PD or G6PD.
- Thyroidgland_nad + Thyroidgland_g6p <=> Thyroidgland_h + Thyroidgland_nadh + Thyroidgland_6pgl in the endoplasmic reticulum. Thyroidgland_G6PDH1rer, encoded by H6PD.
- Thyroidgland_h2o + Thyroidgland_6pgl => Thyroidgland_h + Thyroidgland_6pgc in the endoplasmic reticulum. Thyroidgland_PGLer, encoded by H6PD.
- Thyroidgland_nadp + Thyroidgland_6pgc => Thyroidgland_nadph + Thyroidgland_co2 + Thyroidgland_ru5p_D in the endoplasmic reticulum. Thyroidgland_GNDer, encoded by PGD.
- Thyroidgland_7dhchsterol + Thyroidgland_h + Thyroidgland_nadph => Thyroidgland_nadp + Thyroidgland_chsterol in the endoplasmic reticulum. Thyroidgland_DHCR72r, encoded by DHCR7.
- Thyroidgland_o2 + Thyroidgland_h + Thyroidgland_nadph + Thyroidgland_chsterol => Thyroidgland_h2o + Thyroidgland_nadp + Thyroidgland_xol24oh in the endoplasmic reticulum. Thyroidgland_P45046A1r, encoded by CYP46A1.
- Thyroidgland_h2o + 0.1 Thyroidgland_dolglcp_L => Thyroidgland_h + 0.1 Thyroidgland_dolp_L + Thyroidgland_glc_D in the endoplasmic reticulum. Thyroidgland_DOLGPP_Ler, no gene assigned.
- Thyroidgland_h2o + 0.1 Thyroidgland_dolp_L => Thyroidgland_pi + 0.1 Thyroidgland_dolichol_L in the endoplasmic reticulum. Thyroidgland_DOLPGT3_Ler, encoded by ALG10.
- 1.5 Thyroidgland_o2 + Thyroidgland_andrstrn + Thyroidgland_h + Thyroidgland_nadph => 2 Thyroidgland_h2o + Thyroidgland_nadp + Thyroidgland_eandrstrn in the endoplasmic reticulum. Thyroidgland_HSD17B9r, encoded by HSD17B7.
- Thyroidgland_h + Thyroidgland_nadh + Thyroidgland_eandrstrn => Thyroidgland_h2o + Thyroidgland_nad + Thyroidgland_andrstandn in the endoplasmic reticulum. Thyroidgland_HSD3B2r, encoded by HSD3B2.
- Thyroidgland_h + Thyroidgland_nadh + Thyroidgland_andrstandn <=> Thyroidgland_andrstrn + Thyroidgland_nad in the endoplasmic reticulum. Thyroidgland_HSD3A1r, encoded by AKR1C4.
- Thyroidgland_4mzym_int1 + Thyroidgland_nad => Thyroidgland_h + Thyroidgland_co2 + Thyroidgland_4mzym_int2 + Thyroidgland_nadh in the endoplasmic reticulum. Thyroidgland_C3STDH1r, encoded by NSDHL.
- 3 Thyroidgland_h + Thyroidgland_nadp + Thyroidgland_4mzym_int2 <=> Thyroidgland_nadph + Thyroidgland_HC02110 in the endoplasmic reticulum. Thyroidgland_r1135, encoded by HSD17B7.
- 2 Thyroidgland_h2o + Thyroidgland_HC02110 => 6 Thyroidgland_h + Thyroidgland_co2 + Thyroidgland_zymst in the endoplasmic reticulum. Thyroidgland_r1146, no gene assigned.
- Thyroidgland_o2 + Thyroidgland_h + Thyroidgland_nadph + Thyroidgland_lthstrl => Thyroidgland_7dhchsterol + 2 Thyroidgland_h2o + Thyroidgland_nadp in the endoplasmic reticulum. Thyroidgland_LSTO2r, encoded by SC5D or CYP7A1.
- Thyroidgland_h2o + Thyroidgland_ppi => Thyroidgland_h + 2 Thyroidgland_pi in the endoplasmic reticulum. Thyroidgland_PPAer, encoded by G6PC1 or G6PC3 or G6PC2.
- Thyroidgland_o2 + Thyroidgland_h + Thyroidgland_nadph + Thyroidgland_prgnlone => Thyroidgland_h2o + Thyroidgland_nadp + Thyroidgland_17ahprgnlone in the endoplasmic reticulum. Thyroidgland_P45017A1r, encoded by CYP17A1.
- 0.5 Thyroidgland_o2 + Thyroidgland_h + Thyroidgland_nadph + Thyroidgland_17ahprgnlone => Thyroidgland_acald + Thyroidgland_h2o + Thyroidgland_nadp + Thyroidgland_dhea in the endoplasmic reticulum. Thyroidgland_P45017A2r, encoded by CYP17A1.
- Thyroidgland_h2o + Thyroidgland_dhcrm_hs => Thyroidgland_sphgn + Thyroidgland_Rtotal in the endoplasmic reticulum. Thyroidgland_ACER12r, encoded by ACER1 or ACER3.
- Thyroidgland_h2o + Thyroidgland_coke => Thyroidgland_h + Thyroidgland_bz + Thyroidgland_egme in the endoplasmic reticulum. Thyroidgland_COKECBESr, encoded by CES2.
- Thyroidgland_o2 + Thyroidgland_h + Thyroidgland_nadph + Thyroidgland_xol24oh => Thyroidgland_h2o + Thyroidgland_nadp + Thyroidgland_xoltri24 in the endoplasmic reticulum. Thyroidgland_P45039A1r, encoded by CYP39A1.
- Thyroidgland_h2o + Thyroidgland_g6p => Thyroidgland_glc_D + Thyroidgland_pi in the endoplasmic reticulum. Thyroidgland_G6PPer, encoded by G6PC2 or G6PC1 or G6PC3.
- Thyroidgland_h2o + Thyroidgland_nad + Thyroidgland_CE2053 <=> 2 Thyroidgland_h + Thyroidgland_nadh + Thyroidgland_leuktrB4wcooh in the endoplasmic reticulum. Thyroidgland_RE3012R, encoded by ALDH3A2 or ALDH3A1.
- Thyroidgland_o2 + Thyroidgland_h + Thyroidgland_nadph + Thyroidgland_xol27oh => Thyroidgland_h2o + Thyroidgland_nadp + Thyroidgland_xoltri27 in the endoplasmic reticulum. Thyroidgland_P4507B12r, encoded by CYP7B1.
- Thyroidgland_nadp + Thyroidgland_lthstrl <=> Thyroidgland_h + Thyroidgland_nadph + Thyroidgland_chlstol in the endoplasmic reticulum. Thyroidgland_r0783, encoded by DHCR24.
- Thyroidgland_o2 + Thyroidgland_h + Thyroidgland_nadph + Thyroidgland_chlstol => 2 Thyroidgland_h2o + Thyroidgland_nadp + Thyroidgland_ddsmsterol in the endoplasmic reticulum. Thyroidgland_LSTO1r, encoded by SC5D.
- Thyroidgland_h + Thyroidgland_nadph + Thyroidgland_ddsmsterol => Thyroidgland_nadp + Thyroidgland_dsmsterol in the endoplasmic reticulum. Thyroidgland_DHCR71r, encoded by DHCR7.
- Thyroidgland_h + Thyroidgland_nadph + Thyroidgland_dsmsterol => Thyroidgland_nadp + Thyroidgland_chsterol in the endoplasmic reticulum. Thyroidgland_DSREDUCr, encoded by DHCR24.
- Thyroidgland_h + Thyroidgland_nadph + Thyroidgland_glcur <=> Thyroidgland_nadp + Thyroidgland_guln in the endoplasmic reticulum. Thyroidgland_GULNDer, no gene assigned.
- Thyroidgland_o2 + Thyroidgland_h + Thyroidgland_nadph + Thyroidgland_sql => Thyroidgland_h2o + Thyroidgland_nadp + Thyroidgland_Ssq23epx in the endoplasmic reticulum. Thyroidgland_SQLEr, encoded by SQLE.
- Thyroidgland_Ssq23epx => Thyroidgland_lanost in the endoplasmic reticulum. Thyroidgland_LNSTLSr, encoded by LSS.
- 3 Thyroidgland_o2 + 2 Thyroidgland_h + 3 Thyroidgland_nadph + Thyroidgland_lanost => 4 Thyroidgland_h2o + 3 Thyroidgland_nadp + Thyroidgland_44mctr + Thyroidgland_for in the endoplasmic reticulum. Thyroidgland_r0781, encoded by CYP51A1.
- Thyroidgland_h + Thyroidgland_nadph + 2 Thyroidgland_frdp => Thyroidgland_nadp + 2 Thyroidgland_ppi + Thyroidgland_sql in the endoplasmic reticulum. Thyroidgland_SQLSr, encoded by FDFT1.
- Thyroidgland_h + Thyroidgland_nadph + Thyroidgland_tststerone => Thyroidgland_5adtststerone + Thyroidgland_nadp in the endoplasmic reticulum. Thyroidgland_SR5ARr, encoded by SRD5A2 or SRD5A1.
- Thyroidgland_h + Thyroidgland_nadph + Thyroidgland_zymst => Thyroidgland_nadp + Thyroidgland_zymstnl in the endoplasmic reticulum. Thyroidgland_r1380, encoded by DHCR24.
- Thyroidgland_zymstnl => Thyroidgland_lthstrl in the endoplasmic reticulum. Thyroidgland_EBP2r, encoded by EBP.
- Thyroidgland_o2 + Thyroidgland_h + Thyroidgland_nadph + Thyroidgland_estrone => Thyroidgland_h2o + Thyroidgland_nadp + Thyroidgland_C05300 in the endoplasmic reticulum. Thyroidgland_RE2235R, encoded by CYP1A1 or CYP1A2 or CYP2E1 or CYP3A4 or CYP2C8 or CYP2D6 or CYP2A6 or CYP19A1 or CYP2C9 or CYP4B1 or CYP2B6 or CYP3A5 or CYP2A7 or CYP3A7 or CYP2F1 or CYP2C18 or CYP2J2 or CYP4F8 or CYP1B1 or CYP2A13 or CYP4Z1 or CYP4X1 or CYP2S1 or CYP3A43 or CYP4F11 or CYP4F12.